One carbon pool by folate in Paenibacillus mucilaginosus 3016
Subsystem of Path2Models BMID000000141489, a genome-scale metabolic model of Paenibacillus mucilaginosus 3016. It holds 22 reactions and 15 genes.
The model assigns no subsystems; reactions are grouped by the KEGG pathway of their KEGG reaction, so a group may be only a fragment of its pathway. Arrows are two-way because the pipeline did not curate directions.

1. 5,10-Methylenetetrahydrofolate:dUMP C-methyltransferase (MNXR5095_i), EC 2.1.1.45
   (6R)-5,10-methylenetetrahydrofolate + dUMP <-> dTMP + dihydrofolate(2-)  (intracellular)
   Genes: PM3016_848

2. 5,6,7,8-tetrahydrofolate:NAD+ oxidoreductase (MNXR14705_i), EC 1.5.1.3
   H(+) + NADH(2-) + dihydrofolate(2-) <-> (6S)-5,6,7,8-tetrahydrofolate + NAD(+)  (intracellular)
   Genes: PM3016_849

3. dihydrofolate:NAD+ oxidoreductase (MNXR14999_i), EC 1.5.1.3
   H(+) + NADH(2-) + folate <-> dihydrofolate(2-) + NAD(+)  (intracellular)
   Genes: PM3016_849

4. 5,6,7,8-tetrahydrofolate:NADP+ oxidoreductase (MNXR1561_i), EC 1.5.1.3
   H(+) + dihydrofolate(2-) + NADPH <-> NADP(+) + (6S)-5,6,7,8-tetrahydrofolate  (intracellular)
   Genes: PM3016_849

5. dihydrofolate:NADP+ oxidoreductase (MNXR2269_i), EC 1.5.1.3
   H(+) + NADPH + folate <-> dihydrofolate(2-) + NADP(+)  (intracellular)
   Genes: PM3016_849

6. 5,10-methylenetetrahydrofolate:NADP+ oxidoreductase (MNXR3642_i), EC 1.5.1.5
   (6R)-5,10-methylenetetrahydrofolate + NADP(+) <-> (6R)-5,10-methenyltetrahydrofolate + NADPH  (intracellular)
   Genes: PM3016_2920

7. R04326 (MNXR15637_i), EC 2.1.2.2
   H2O + N(1)-(5-phospho-D-ribosyl)glycinamide(1-) + (6R)-5,10-methenyltetrahydrofolate <-> 2 H(+) + N(2)-formyl-N(1)-(5-phospho-D-ribosyl)glycinamide(2-) + (6S)-5,6,7,8-tetrahydrofolate  (intracellular)
   Genes: PM3016_3215 or PM3016_6880

8. 10-Formyltetrahydrofolate:5'-phosphoribosylglycinamide formyltransferase (MNXR2551_i), EC 2.1.2.2
   H(+) + N(2)-formyl-N(1)-(5-phospho-D-ribosyl)glycinamide(2-) + (6S)-5,6,7,8-tetrahydrofolate <-> 10-formyltetrahydrofolate(2-) + N(1)-(5-phospho-D-ribosyl)glycinamide(1-)  (intracellular)
   Genes: PM3016_3215 or PM3016_6880 or PM3016_6879

9. 10-Formyltetrahydrofolate:5'-phosphoribosyl-5-amino-4-imidazolecarboxamide formyltransferase (MNXR588_i), EC 2.1.2.3
   10-formyltetrahydrofolate(2-) + 5-amino-1-(5-phospho-D-ribosyl)imidazole-4-carboxamide(2-) <-> 5-formamido-1-(5-phospho-D-ribosyl)imidazole-4-carboxamide(2-) + (6S)-5,6,7,8-tetrahydrofolate  (intracellular)
   Genes: PM3016_6879 or PM3016_3215 or PM3016_6880

10. 5,10-Methylenetetrahydrofolate:glycine hydroxymethyltransferase (MNXR2619_i), EC 2.1.2.1
   (6R)-5,10-methylenetetrahydrofolate + H2O + glycine <-> L-serine + (6S)-5,6,7,8-tetrahydrofolate  (intracellular)
   Genes: PM3016_41 or PM3016_6957

11. S-aminomethyldihydrolipoylprotein:(6S)-tetrahydrofolate aminomethyltransferase (ammonia-forming) (MNXR55550_i), EC 2.1.2.10
   NH4(+) + dihydrolipoylprotein + (6R)-5,10-methylenetetrahydrofolate <-> (6S)-5,6,7,8-tetrahydrofolate + S(8)-aminomethyldihydrolipoylprotein  (intracellular)
   Genes: PM3016_6957 or PM3016_41

12. 5-Methyltetrahydrofolate:L-homocysteine S-methyltransferase (MNXR3495_i), EC 2.1.1.13, 2.1.1.14
   L-methionine zwitterion + (6S)-5,6,7,8-tetrahydrofolate <-> homocysteine zwitterion + 5-methyltetrahydrofolate(2-)  (intracellular)
   Genes: PM3016_3162 or PM3016_3757 or PM3016_4245 or PM3016_5253

13. 10-Formyltetrahydrofolate amidohydrolase (MNXR2317_i), EC 3.5.1.10
   H2O + 10-formyltetrahydrofolate(2-) <-> H(+) + formate + (6S)-5,6,7,8-tetrahydrofolate  (intracellular)
   Genes: PM3016_576

14. Formate:tetrahydrofolate ligase (ADP-forming) (MNXR2319_i), EC 3.5.4.9, 6.3.4.3
   ATP + formate + (6S)-5,6,7,8-tetrahydrofolate <-> 10-formyltetrahydrofolate(2-) + ADP + phosphate  (intracellular)
   Genes: PM3016_3215 or PM3016_6879 or PM3016_6880

15. 5,10-Methenyltetrahydrofolate 5-hydrolase (decyclizing) (MNXR3641_i), EC 3.5.4.9, 6.3.4.3
   H2O + (6R)-5,10-methenyltetrahydrofolate <-> H(+) + 10-formyltetrahydrofolate(2-)  (intracellular)
   Genes: PM3016_2920

16. 10-Formyltetrahydrofolate:L-methionyl-tRNA N-formyltransferase (MNXR55425_i), EC 2.1.2.9
   (6S)-5,6,7,8-tetrahydrofolate + N-formylmethionyl-tRNA(fMet) <-> 10-formyltetrahydrofolate(2-) + Met-tRNA(Met)  (intracellular)
   Genes: PM3016_5245

17. 5,6,7,8-tetrahydrofolate:NAD+ oxidoreductase (MNXR14706_i), EC 1.5.1.3
   2 H(+) + 2 NADH(2-) + folate <-> (6S)-5,6,7,8-tetrahydrofolate + 2 NAD(+)  (intracellular)
   Genes: PM3016_849

18. 5,10-methylenetetrahydrofolate:NAD+ oxidoreductase (MNXR3643_i), EC 1.5.1.15, 1.5.1.5
   (6R)-5,10-methylenetetrahydrofolate + NAD(+) <-> NADH(2-) + (6R)-5,10-methenyltetrahydrofolate  (intracellular)
   Genes: PM3016_2920

19. 5-Formyltetrahydrofolate cyclo-ligase (ADP-forming) (MNXR55443_i), EC 6.3.3.2
   H(+) + ATP + 5-Formyltetrahydrofolate <-> H(+) + (6R)-5,10-methenyltetrahydrofolate + ADP + phosphate  (intracellular)
   Genes: PM3016_531

20. S-Aminomethyldihydrolipoylprotein:(6S)-tetrahydrofolate aminomethyltransferase (ammonia-forming) (MNXR55428_i), EC 2.1.2.10
   H2O + (6R)-5,10-methenyltetrahydrofolate <-> H(+) + 5-Formyltetrahydrofolate  (intracellular)
   Genes: PM3016_6957

21. 5,6,7,8-tetrahydrofolate:NADP+ oxidoreductase (MNXR14707_i), EC 1.5.1.3
   2 H(+) + 2 NADPH + folate <-> 2 NADP(+) + (6S)-5,6,7,8-tetrahydrofolate  (intracellular)
   Genes: PM3016_849

22. 5,10-Methylenetetrahydrofolate:D-alanine 2-hydroxymethyltransferase (MNXR14750_i), EC 2.1.2.7
   D-alanine zwitterion + (6R)-5,10-methylenetetrahydrofolate + H2O <-> 2-methylserine zwitterion + (6S)-5,6,7,8-tetrahydrofolate  (intracellular)
   Genes: PM3016_41 or PM3016_6957